EMBL GEMs Campylobacter concisus ATCC 33237: Alternate Carbon Metabolism
Organism: Campylobacter concisus ATCC 33237
15 reactions and 15 genes.
The model file names no subsystems; reactions are grouped by the subsystem or pathway that their identifiers have in BiGG, VMH, KEGG or MetaCyc, so a group may be only a fragment of its pathway.

- D-Ribulose 5-phosphate <=> D-Arabinose 5-phosphate in the cytosol. Arabinose-5-phosphate isomerase (EC 5.3.1.13), encoded by CCON33237_RS09210 [WP_054197332_1].
- N-Acetylneuraminate => N-Acetyl-D-mannosamine + Pyruvate in the cytosol. N-Acetylneuraminate lyase (EC 4.1.3.3), no gene assigned.
- H2O + Cyclic diguanosine monophosphate => H+ + 5-Phosphoguanylyl(3->5)guanosine in the cytosol. 3,5-cyclic-nucleotide phosphodiesterase, encoded by CCON33237_RS03990 [WP_054196488_1] or CCON33237_RS04120 [WP_054196511_1] or WP_054197149.1.
- Glycerol 3-phosphate + NADP+ <=> Dihydroxyacetone phosphate + H+ + NADPH in the cytosol. Glycerol-3-phosphate dehydrogenase (NADP) (EC 1.1.1.94), encoded by CCON33237_RS05240 [WP_054196699_1].
- Myo-Inositol + NADP+ <=> H+ + NADPH + 2-Inosose in the cytosol. Ketoinositol reductase, encoded by CCON33237_RS08255 [WP_054197197_1].
- D-Glucose 1-phosphate <=> D-Glucose 6-phosphate in the cytosol. Phosphoglucomutase (EC 5.4.2.5), no gene assigned.
- D-Mannose 1-phosphate <=> D-Mannose 6-phosphate in the cytosol. Phosphomannomutase (EC 5.4.2.8), encoded by CCON33237_RS05965 [WP_054196814_1].
- D-Mannose 6-phosphate <=> D-Fructose 6-phosphate in the cytosol. Mannose-6-phosphate isomerase (EC 5.3.1.8), encoded by CCON33237_RS00595 [WP_054195947_1] or CCON33237_RS00695 [WP_054195965_1] or CCON33237_RS08250 [WP_054197196_1].
- 2-Oxobutanoate + CoA + Ferredoxin (oxidized form 4:2) <=> CO2 + H+ + Propanoyl-CoA + Ferredoxin (reduced form 4:2) in the cytosol. Pyruvate synthase, no gene assigned.
- Phosphate + Propanoyl-CoA => CoA + Propanoyl phosphate in the cytosol. Phosphate acetyltransferase (EC 2.3.1.8), encoded by pta [WP_054196682_1].
- ADP + Propanoyl phosphate <=> ATP + Propionate (n-C3:0) in the cytosol. Propionate kinase (EC 2.7.2.15), encoded by CCON33237_RS05145 [WP_054196683_1].
- ATP + CoA + Propionate (n-C3:0) => ADP + Phosphate + Propanoyl-CoA in the cytosol. Acetate-CoA ligase (ADP-forming) (EC 6.2.1.13), no gene assigned.
- 2-Oxoglutarate + O2 + Taurine => Aminoacetaldehyde + CO2 + H+ + Sulfite + Succinate in the cytosol. Taurine dioxygenase (EC 1.14.11.17), no gene assigned.
- 2-Hydroxy-3-oxopropanoate + H+ + NADH <=> (R)-Glycerate + NAD+ in the cytosol. Tartronate semialdehyde reductase (EC 1.1.1.60), no gene assigned.
- UDPglucose <=> UDPgalactose in the cytosol. UDPglucose 4-epimerase (EC 5.1.3.2), encoded by CCON33237_RS00630 [WP_054195952_1] or pglF [WP_054197044_1] or galE [WP_054197060_1].

Genes: CCON33237_RS09210, CCON33237_RS03990, CCON33237_RS04120, WP_054197149.1, CCON33237_RS05240, CCON33237_RS08255, CCON33237_RS00595, CCON33237_RS00695, CCON33237_RS08250, CCON33237_RS05965, CCON33237_RS05145, pta, CCON33237_RS00630, pglF, galE